KBase model GCF_000015245.1: Sulfur metabolism
Organism: Shewanella amazonensis SB2B
4 reactions and 4 genes.
The model file names no subsystems; reactions are grouped by the subsystem or pathway that their identifiers have in BiGG, VMH, KEGG or MetaCyc, so a group may be only a fragment of its pathway.

- APS + trdrd -> AMP + H+ + Sulfite + trdox in the cytosol. AMP,sulfite:thioredoxin-disulfide oxidoreductase(adenosine-5'-phosphosulfate-forming) (EC 1.8.4.10), encoded by SAMA_RS14820.
- HCN + H2S2O3 <-> H+ + Sulfite + Thiocyanate in the cytosol. thiosulfate:cyanide sulfurtranserase (EC 2.8.1.1), encoded by SAMA_RS00485.
- 3 H2O + 3 NADP + H2S <-> 3 NADPH + 3 H+ + Sulfite in the cytosol. hydrogen-sulfide:NADP+ oxidoreductase (EC 1.8.1.2, 1.8.2.2), encoded by SAMA_RS14825 and SAMA_RS14830.
- 3-phosphoadenylylsulfate + trdrd -> Adenosine 3-5-bisphosphate + H+ + Sulfite + trdox in the cytosol. adenosine 3',5'-bisphosphate,sulfite:oxidized-thioredoxin oxidoreductase (3'-phosphoadenosine-5'-phosphosulfate -forming) (EC 1.8.4.8), encoded by SAMA_RS14820.